CP008896 (sDiegoMart/coralme): Cofactor and Prosthetic Group Biosynthesis, Queuosine biosynthesis
Organism: an organism or community that the file does not name
9 reactions and 3 genes.
The model file names no subsystems; reactions are grouped by the subsystem or pathway that their identifiers have in BiGG, VMH, KEGG or MetaCyc, so a group may be only a fragment of its pathway.

1. TRNA guanosine34 transglycosylase  trnaasp, EC 2.4.2.29
   7-aminomethyl-7-deazaguanine + TRNA(Asp) => Guanine + TRNA Asp preQ1 modified  (cytosol)
   Genes: G_PA14_14600

2. S adenosylmethioninetRNA ribosyltransferase isomerase  trnaasp, EC 2.4.99.17
   S-Adenosyl-L-methionine + TRNA Asp preQ1 modified => 2 H+ + Adenine + L-Methionine + Trnaasp epoxyqueuosine34  (cytosol)
   Genes: G_PA14_14590

3. Epoxyqueuosine reductase  trnaasp, EC 1.17.99.6
   H+ + NADH + Trnaasp epoxyqueuosine34 => H2O + NAD+ + TRNA asp queuosine34  (cytosol)
   Genes: G_PA14_65400

4. TRNA guanosine34 transglycosylase  trnatyr, EC 2.4.2.29
   TRNA(Tyr) + 7-aminomethyl-7-deazaguanine => Guanine + TRNA Tyr preQ1 modified  (cytosol)
   Genes: G_PA14_14600

5. S adenosylmethioninetRNA ribosyltransferase isomerase  trnatyr, EC 2.4.99.17
   S-Adenosyl-L-methionine + TRNA Tyr preQ1 modified => 2 H+ + Adenine + L-Methionine + Trnatyr epoxyqueuosine34  (cytosol)
   Genes: G_PA14_14590

6. Epoxyqueuosine reductase  trnatyr, EC 1.17.99.6
   H+ + NADH + Trnatyr epoxyqueuosine34 => H2O + NAD+ + TRNA tyr queuosine34  (cytosol)
   Genes: G_PA14_65400

7. TRNA guanosine34 transglycosylase  trnahis, EC 2.4.2.29
   TRNA(His) + 7-aminomethyl-7-deazaguanine => Guanine + L Histidyl tRNA His preQ1 modified  (cytosol)
   Genes: G_PA14_14600

8. S adenosylmethioninetRNA ribosyltransferase isomerase  trnahis, EC 2.4.99.17
   S-Adenosyl-L-methionine + L Histidyl tRNA His preQ1 modified => 2 H+ + Adenine + L-Methionine + L Histidyl tRNA His epoxyqueuosine34  (cytosol)
   Genes: G_PA14_14590

9. Epoxyqueuosine reductase  trnahis, EC 1.17.99.6
   H+ + NADH + L Histidyl tRNA His epoxyqueuosine34 => H2O + NAD+ + L Histidyl tRNA His queuosine34  (cytosol)
   Genes: G_PA14_65400

Genes: G_PA14_14600, G_PA14_14590, G_PA14_65400